Histidine metabolism in Bacteroides timonensis AP1
Subsystem of AGORA 1.03 Bacteroides timonensis AP1, a genome-scale metabolic model of Bacteroides timonensis AP1. It holds 15 reactions and 18 genes.

1. ATP phosphoribosyltransferase, EC 2.4.2.17
   ATP + 5-Phospho-alpha-D-ribose 1-diphosphate → Diphosphate + 1-(5-Phosphoribosyl)-ATP  (cytosol)
   Genes: g.207957.CDS.1141

2. phosphoribosyl-ATP pyrophosphatase, EC 3.6.1.31
   H2O + 1-(5-Phosphoribosyl)-ATP → H+ + Diphosphate + 1-(5-Phosphoribosyl)-AMP  (cytosol)
   Genes: g.207957.CDS.5836 and g.207957.CDS.5836

3. phosphoribosyl-AMP cyclohydrolase, EC 3.5.4.19
   H2O + 1-(5-Phosphoribosyl)-AMP → 1-(5-Phosphoribosyl)-5-[(5-phosphoribosylamino)methylideneamino]imidazole-4-carboxamide  (cytosol)
   Genes: g.207957.CDS.5836 and g.207957.CDS.5836

4. 1-(5-phosphoribosyl)-5-[(5-phosphoribosylamino)methylideneamino)imidazole-4-carboxamide isomerase, EC 5.3.1.16
   1-(5-Phosphoribosyl)-5-[(5-phosphoribosylamino)methylideneamino]imidazole-4-carboxamide ⇌ 5-[(5-phospho-1-deoxyribulos-1-ylamino)methylideneamino]-1-(5-phosphoribosyl)imidazole-4-carboxamide  (cytosol)
   Genes: g.207957.CDS.5068

5. Imidazole-glycerol-3-phosphate synthase, EC 2.4.2.-, 4.1.3.-, 4.3.2.
   L-glutamine + 5-[(5-phospho-1-deoxyribulos-1-ylamino)methylideneamino]-1-(5-phosphoribosyl)imidazole-4-carboxamide → 5-Amino-1-(5-Phospho-D-ribosyl)imidazole-4-carboxamide + D-erythro-1-(Imidazol-4-yl)glycerol 3-phosphate + L-glutamate(1-) + H+  (cytosol)
   Genes: g.207957.CDS.5173 and g.207957.CDS.5275

6. imidazoleglycerol-phosphate dehydratase, EC 4.2.1.19
   D-erythro-1-(Imidazol-4-yl)glycerol 3-phosphate → H2O + 3-(Imidazol-4-yl)-2-oxopropyl phosphate  (cytosol)
   Genes: g.207957.CDS.1770

7. Histidinol-phosphate aminotransferase (EC 2.6.1.9)
   2-Oxoglutarate + L-Histidinol phosphate ⇌ L-glutamate(1-) + 3-(Imidazol-4-yl)-2-oxopropyl phosphate  (cytosol)
   Genes: unknown gene and g.207957.CDS.1463

8. histidinol-phosphatase, EC 3.1.3.15
   H2O + L-Histidinol phosphate → L-Histidinol + phosphate  (cytosol)
   Genes: g.207957.CDS.996 or g.207957.CDS.1770 or g.207957.CDS.184

9. histidinol dehydrogenase, EC 1.1.1.23
   H2O + L-Histidinol + 2 NAD+ → 3 H+ + L-histidine + 2 NADH  (cytosol)
   Genes: g.207957.CDS.1254

10. Histidase
   L-histidine → Ammonium + Urocanate  (cytosol)
   Genes: g.207957.CDS.318 or g.207957.CDS.5636

11. Urocanase, EC 4.2.1.49
   H2O + Urocanate → 4-Imidazolone-5-propanoate  (cytosol)
   Genes: g.207957.CDS.5676 or g.207957.CDS.5140

12. Imidazolonepropionase, EC 3.5.2, 3.5.2.7
   4-Imidazolone-5-propanoate + H2O → N-Formimidoyl-L-glutamate + H+  (cytosol)
   Genes: g.207957.CDS.5396 or g.207957.CDS.5145

13. formimidoylglutamase, EC 3.5.3.8
   N-Formimidoyl-L-glutamate + H2O + H+ → Formamide + L-glutamate(1-)  (cytosol)
   Genes: g.207957.CDS.233 or g.207957.CDS.2519

14. L-histidinol:NAD+ oxidoreductase
   L-Histidinol + NAD+ ⇌ H+ + L-Histidinal + NADH  (cytosol)
   Genes: g.207957.CDS.1254 or g.207957.CDS.1254

15. L-histidinal:NAD+ oxidoreductase
   H2O + L-Histidinal + NAD+ → 2 H+ + L-histidine + NADH  (cytosol)
   Genes: g.207957.CDS.1254 or g.207957.CDS.1254